E. coli iJR904 (bioasp/meneco-pp): Transport, Inner Membrane (part 1 of 2)
Organism: an organism or community that the file does not name
289 reactions.
The model file names no subsystems; reactions are grouped by the subsystem or pathway that their identifiers have in BiGG, VMH, KEGG or MetaCyc, so a group may be only a fragment of its pathway.

1. 1,2 diacylglycerol transport via flipping (periplasm to cytoplasm, n-C12:0)
   1,2-Diacyl-sn-glycerol (didodecanoyl, n-C12:0) [periplasm] => 1,2-Diacyl-sn-glycerol (didodecanoyl, n-C12:0) [cytosol]

2. 1,2 diacylglycerol transport via flipping (periplasm to cytoplasm, n-C14:0)
   1,2-Diacyl-sn-glycerol (ditetradecanoyl, n-C14:0) [periplasm] => 1,2-Diacyl-sn-glycerol (ditetradecanoyl, n-C14:0) [cytosol]

3. 1,2 diacylglycerol transport via flipping (periplasm to cytoplasm, n-C14:1)
   1,2-Diacyl-sn-glycerol (ditetradec-7-enoyl, n-C14:1) [periplasm] => 1,2-Diacyl-sn-glycerol (ditetradec-7-enoyl, n-C14:1) [cytosol]

4. 1,2 diacylglycerol transport via flipping (periplasm to cytoplasm, n-C16:0)
   1,2-Diacyl-sn-glycerol (dihexadecanoyl, n-C16:0) [periplasm] => 1,2-Diacyl-sn-glycerol (dihexadecanoyl, n-C16:0) [cytosol]

5. 1,2 diacylglycerol transport via flipping (periplasm to cytoplasm, n-C16:1)
   1,2-Diacyl-sn-glycerol (dihexadec-9-enoyl, n-C16:1) [periplasm] => 1,2-Diacyl-sn-glycerol (dihexadec-9-enoyl, n-C16:1) [cytosol]

6. 1,2 diacylglycerol transport via flipping (periplasm to cytoplasm, n-C18:0)
   1,2-Diacyl-sn-glycerol (dioctadecanoyl, n-C18:0) [periplasm] => 1,2-Diacyl-sn-glycerol (dioctadecanoyl, n-C18:0) [cytosol]

7. 1,2 diacylglycerol transport via flipping (periplasm to cytoplasm, n-C18:1)
   1,2-Diacyl-sn-glycerol (dioctadec-11-enoyl, n-C18:1) [periplasm] => 1,2-Diacyl-sn-glycerol (dioctadec-11-enoyl, n-C18:1) [cytosol]

8. (R)-Propane-1,2-diol facilitated transport (periplasm)
   (R)-Propane-1,2-diol [periplasm] <=> (R)-Propane-1,2-diol [cytosol]

9. (S)-Propane-1,2-diol facilitated transport (periplasm)
   (S)-Propane-1,2-diol [periplasm] <=> (S)-Propane-1,2-diol [cytosol]

10. 2,3-diaminopropionate transport in via proton symport
   2,3-diaminopropionate [periplasm] + H+ [periplasm] => H+ [cytosol] + 2,3-diaminopropionate [cytosol]

11. 2-Acyl-sn-glycero-3-phosphatidate (n-C12:0) transporter via facilitated diffusion (periplasm)
   2-dodecanoyl-sn-glycerol 3-phosphate [periplasm] => 2-dodecanoyl-sn-glycerol 3-phosphate [cytosol]

12. 2-Acyl-sn-glycero-3-phosphatidate (n-C14:0) transporter via facilitated diffusion (periplasm)
   2-tetradecanoyl-sn-glycerol 3-phosphate [periplasm] => 2-tetradecanoyl-sn-glycerol 3-phosphate [cytosol]

13. 2-Acyl-sn-glycero-3-phosphatidate (n-C16:0) transporter via facilitated diffusion (periplasm)
   2-hexadecanoyl-sn-glycerol 3-phosphate [periplasm] => 2-hexadecanoyl-sn-glycerol 3-phosphate [cytosol]

14. 2-Acyl-sn-glycero-3-phosphatidate (n-C16:1) transporter via facilitated diffusion (periplasm)
   2-hexadec-9-enoyl-sn-glycerol 3-phosphate [periplasm] => 2-hexadec-9-enoyl-sn-glycerol 3-phosphate [cytosol]

15. 2-Acyl-sn-glycero-3-phosphatidate (n-C18:0) transporter via facilitated diffusion (periplasm)
   2-octadecanoyl-sn-glycerol 3-phosphate [periplasm] => 2-octadecanoyl-sn-glycerol 3-phosphate [cytosol]

16. 2-Acyl-sn-glycero-3-phosphatidate (n-C18:1) transporter via facilitated diffusion (periplasm)
   2-octadec-11-enoyl-sn-glycerol 3-phosphate [periplasm] => 2-octadec-11-enoyl-sn-glycerol 3-phosphate [cytosol]

17. 2-Acyl-sn-glycero-3-phosphoethanolamine (n-C12:0) transporter via facilitated diffusion (periplasm)
   2-Acyl-sn-glycero-3-phosphoethanolamine (n-C12:0) [periplasm] => 2-Acyl-sn-glycero-3-phosphoethanolamine (n-C12:0) [cytosol]

18. 2-Acyl-sn-glycero-3-phosphoethanolamine (n-C14:0) transporter via facilitated diffusion (periplasm)
   2-Acyl-sn-glycero-3-phosphoethanolamine (n-C14:0) [periplasm] => 2-Acyl-sn-glycero-3-phosphoethanolamine (n-C14:0) [cytosol]

19. 2-Acyl-sn-glycero-3-phosphoethanolamine (n-C14:1) transporter via facilitated diffusion (periplasm)
   2-Acyl-sn-glycero-3-phosphoethanolamine (n-C14:1) [periplasm] => 2-Acyl-sn-glycero-3-phosphoethanolamine (n-C14:1) [cytosol]

20. 2-Acyl-sn-glycero-3-phosphoethanolamine (n-C16:0) transporter via facilitated diffusion (periplasm)
   2-Acyl-sn-glycero-3-phosphoethanolamine (n-C16:0) [periplasm] => 2-Acyl-sn-glycero-3-phosphoethanolamine (n-C16:0) [cytosol]

21. 2-Acyl-sn-glycero-3-phosphoethanolamine (n-C16:1) transporter via facilitated diffusion (periplasm)
   2-Acyl-sn-glycero-3-phosphoethanolamine (n-C16:1) [periplasm] => 2-Acyl-sn-glycero-3-phosphoethanolamine (n-C16:1) [cytosol]

22. 2-Acyl-sn-glycero-3-phosphoethanolamine (n-C18:1) transporter via facilitated diffusion (periplasm)
   2-Acyl-sn-glycero-3-phosphoethanolamine (n-C18:1) [periplasm] => 2-Acyl-sn-glycero-3-phosphoethanolamine (n-C18:1) [cytosol]

23. 2-Acyl-sn-glycero-3-phosphoglycerol (n-C14:0) transporter via facilitated diffusion (periplasm)
   2-Acyl-sn-glycero-3-phosphoglycerol (n-C14:0) [periplasm] => 2-Acyl-sn-glycero-3-phosphoglycerol (n-C14:0) [cytosol]

24. 2-Acyl-sn-glycero-3-phosphoglycerol (n-C14:1) transporter via facilitated diffusion (periplasm)
   2-Acyl-sn-glycero-3-phosphoglycerol (n-C14:1) [periplasm] => 2-Acyl-sn-glycero-3-phosphoglycerol (n-C14:1) [cytosol]

25. 2-Acyl-sn-glycero-3-phosphoglycerol (n-C16:0) transporter via facilitated diffusion (periplasm)
   2-Acyl-sn-glycero-3-phosphoglycerol (n-C16:0) [periplasm] => 2-Acyl-sn-glycero-3-phosphoglycerol (n-C16:0) [cytosol]

26. 2-Acyl-sn-glycero-3-phosphoglycerol (n-C16:1) transporter via facilitated diffusion (periplasm)
   2-Acyl-sn-glycero-3-phosphoglycerol (n-C16:1) [periplasm] => 2-Acyl-sn-glycero-3-phosphoglycerol (n-C16:1) [cytosol]

27. 2-Acyl-sn-glycero-3-phosphoglycerol (n-C18:0) transporter via facilitated diffusion (periplasm)
   2-Acyl-sn-glycero-3-phosphoglycerol (n-C18:0) [periplasm] => 2-Acyl-sn-glycero-3-phosphoglycerol (n-C18:0) [cytosol]

28. 2-Acyl-sn-glycero-3-phosphoglycerol (n-C18:1) transporter via facilitated diffusion (periplasm)
   2-Acyl-sn-glycero-3-phosphoglycerol (n-C18:1) [periplasm] => 2-Acyl-sn-glycero-3-phosphoglycerol (n-C18:1) [cytosol]

29. 3-hydroxypropionate transport via proton symport (periplasm)
   3-Hydroxypropanoate [cytosol] + H+ [cytosol] => 3-Hydroxypropanoate [periplasm] + H+ [periplasm]

30. 5-Dehydro-D-gluconate transport via proton symport, reversible (periplasm)
   5-Dehydro-D-gluconate [periplasm] + H+ [periplasm] <=> 5-Dehydro-D-gluconate [cytosol] + H+ [cytosol]

31. 5-Methylthio-D-ribose transport via proton symport (periplasm)
   5-Methylthio-D-ribose [cytosol] + H+ [cytosol] => 5-Methylthio-D-ribose [periplasm] + H+ [periplasm]

32. Acetoacetate transport via proton symport  (periplasm)
   Acetoacetate [periplasm] + H+ [periplasm] <=> H+ [cytosol] + Acetoacetate [cytosol]

33. Acetaldehyde reversible transport (periplasm)
   Acetaldehyde [periplasm] <=> Acetaldehyde [cytosol]

34. N-Acetyl-D-glucosamine transport via PEP:Pyr PTS  (periplasm)
   Phosphoenolpyruvate [cytosol] + N-Acetyl-D-glucosamine [periplasm] => Pyruvate [cytosol] + N-Acetyl-D-glucosamine 6-phosphate [cytosol]

35. Pyruvate reversible transport via proton symport (periplasm)
   H+ [periplasm] + Pyruvate [periplasm] <=> Pyruvate [cytosol] + H+ [cytosol]

36. N-acetyl-D-mannosamine transport via PTS  (periplasm)
   Phosphoenolpyruvate [cytosol] + N-Acetyl-D-mannosamine [periplasm] => Pyruvate [cytosol] + N-Acetyl-D-mannosamine 6-phosphate [cytosol]

37. N-acetylmuramate transport via PEP:Pyr PTS (periplasm)
   Phosphoenolpyruvate [cytosol] + N-Acetylmuramate [periplasm] => Pyruvate [cytosol] + N-acetylmuramate 6-phosphate [cytosol]

38. N-acetylneuraminate proton symport (periplasm)
   N-Acetylneuraminate [periplasm] + H+ [periplasm] => H+ [cytosol] + N-Acetylneuraminate [cytosol]

39. O-Acetyl-L-serine export via facilitated transport
   O-Acetyl-L-serine [cytosol] => O-Acetyl-L-serine [periplasm]

40. Acetate reversible transport via proton symport (periplasm)
   Acetate [periplasm] + H+ [periplasm] <=> Acetate [cytosol] + H+ [cytosol]

41. Na+/Acetate symport (periplasm)
   Acetate [periplasm] + Sodium [periplasm] => Acetate [cytosol] + Sodium [cytosol]

42. Adenine transport via proton symport (reversible) (periplasm)
   Adenine [periplasm] + H+ [periplasm] <=> H+ [cytosol] + Adenine [cytosol]

43. Adenosine transport in via proton symport (periplasm)
   Adenosine [periplasm] + H+ [periplasm] => H+ [cytosol] + Adenosine [cytosol]

44. Adenosylcobalamin transport via ABC system (periplasm)
   ATP C10H12N5O13P3 [cytosol] + H2O [cytosol] + Adenosylcobalamin [periplasm] => ADP C10H12N5O10P2 [cytosol] + H+ [cytosol] + Adenosylcobalamin [cytosol] + Phosphate [cytosol]

45. 2-oxoglutarate reversible transport via symport (periplasm)
   2-Oxoglutarate [periplasm] + H+ [periplasm] <=> H+ [cytosol] + 2-Oxoglutarate [cytosol]

46. D-alanyl-D-alanine (DalaDala) transport via ABC system (periplasm)
   ATP C10H12N5O13P3 [cytosol] + H2O [cytosol] + D-Alanyl-D-alanine [periplasm] => ADP C10H12N5O10P2 [cytosol] + H+ [cytosol] + D-Alanyl-D-alanine [cytosol] + Phosphate [cytosol]

47. L-alanine transport via ABC system (periplasm)
   ATP C10H12N5O13P3 [cytosol] + H2O [cytosol] + ala-L [periplasm] => ADP C10H12N5O10P2 [cytosol] + H+ [cytosol] + ala-L [cytosol] + Phosphate [cytosol]

48. L-alanine transport in via proton symport (periplasm)
   ala-L [periplasm] + H+ [periplasm] => H+ [cytosol] + ala-L [cytosol]

49. L-alanine transport in via sodium symport (periplasm)
   ala-L [periplasm] + Sodium [periplasm] => ala-L [cytosol] + Sodium [cytosol]

50. Allantoin transport in via proton symport (periplasm)
   Allantoin [periplasm] + H+ [periplasm] <=> H+ [cytosol] + Allantoin [cytosol]

51. Aerobactin transport via ABC system (periplasm)
   ATP C10H12N5O13P3 [cytosol] + H2O [cytosol] + arbtn-fe3 [periplasm] => ADP C10H12N5O10P2 [cytosol] + H+ [cytosol] + arbtn-fe3 [cytosol] + Phosphate [cytosol]

52. Arbutin transport via PEP:Pyr PTS (periplasm)
   Phosphoenolpyruvate [cytosol] + Arbutin C12H16O7 [periplasm] => Pyruvate [cytosol] + Arbutin 6-phosphate [cytosol]

53. L-ascorbate transport via PEP:Pyr PTS (periplasm)
   Phosphoenolpyruvate [cytosol] + ascb-L [periplasm] => Pyruvate [cytosol] + L-ascorbate-6-phosphate [cytosol]

54. L-asparagine transport via ABC system (periplasm)
   ATP C10H12N5O13P3 [cytosol] + H2O [cytosol] + asn-L [periplasm] => ADP C10H12N5O10P2 [cytosol] + H+ [cytosol] + Phosphate [cytosol] + asn-L [cytosol]

55. L-asparagine reversible transport via proton symport (periplasm)
   asn-L [periplasm] + H+ [periplasm] <=> H+ [cytosol] + asn-L [cytosol]

56. Arsenite efflux via ATP hydrolysis (periplasm), EC 3.6.3.16
   Arsenite [cytosol] + ATP C10H12N5O13P3 [cytosol] + H2O [cytosol] => ADP C10H12N5O10P2 [cytosol] + H+ [cytosol] + Arsenite [periplasm] + Phosphate [cytosol]

57. L-aspartate transport via ABC system (periplasm), EC 3.6.3.21
   ATP C10H12N5O13P3 [cytosol] + H2O [cytosol] + asp-L [periplasm] => ADP C10H12N5O10P2 [cytosol] + H+ [cytosol] + asp-L [cytosol] + Phosphate [cytosol]

58. Succinate:aspartate antiporter (periplasm)
   Succinate [cytosol] + asp-L [periplasm] <=> asp-L [cytosol] + Succinate [periplasm]

59. Succinate transport via proton symport (2 H) (periplasm)
   2 H+ [periplasm] + Succinate [periplasm] => Succinate [cytosol] + 2 H+ [cytosol]

60. Succinate transport out via proton antiport (periplasm)
   Succinate [cytosol] + H+ [periplasm] => H+ [cytosol] + Succinate [periplasm]

61. Succintate transport via proton symport (3 H) (periplasm)
   3 H+ [periplasm] + Succinate [periplasm] => Succinate [cytosol] + 3 H+ [cytosol]

62. Succinate:fumarate antiporter (periplasm)
   Succinate [cytosol] + Fumarate [periplasm] <=> Succinate [periplasm] + Fumarate [cytosol]

63. Succinate:malate antiporter (periplasm)
   Succinate [cytosol] + mal-L [periplasm] <=> Succinate [periplasm] + mal-L [cytosol]

64. L-malate transport out via proton antiport (periplasm)
   mal-L [cytosol] + H+ [periplasm] => H+ [cytosol] + mal-L [periplasm]

65. Malate transport via proton symport (3 H) (periplasm)
   3 H+ [periplasm] + mal-L [periplasm] => 3 H+ [cytosol] + mal-L [cytosol]

66. Tartrate/succinate antiporter (periplasm)
   Succinate [cytosol] + tartr-L [periplasm] <=> tartr-L [cytosol] + Succinate [periplasm]

67. Aspartate transport via proton symport (2 H) (periplasm)
   asp-L [periplasm] + 2 H+ [periplasm] => 2 H+ [cytosol] + asp-L [cytosol]

68. L-asparate transport via proton symport (3 H) (periplasm)
   asp-L [periplasm] + 3 H+ [periplasm] => 3 H+ [cytosol] + asp-L [cytosol]

69. L-aspartate transport in via proton symport (periplasm)
   asp-L [periplasm] + H+ [periplasm] => H+ [cytosol] + asp-L [cytosol]

70. Beta-alanine transport in via proton symport (periplasm)
   ala-B [periplasm] + H+ [periplasm] => H+ [cytosol] + ala-B [cytosol]

71. Biotin transport via proton symport (periplasm)
   Biotin [periplasm] + H+ [periplasm] => H+ [cytosol] + Biotin [cytosol]

72. Butanesulfonate transport via ABC system (periplasm)
   ATP C10H12N5O13P3 [cytosol] + H2O [cytosol] + Butanesulfonate [periplasm] => Butanesulfonate [cytosol] + ADP C10H12N5O10P2 [cytosol] + H+ [cytosol] + Phosphate [cytosol]

73. Butyrate transport via proton symport, reversible (periplasm)
   Butyrate (n-C4:0) [periplasm] + H+ [periplasm] <=> Butyrate (n-C4:0) [cytosol] + H+ [cytosol]

74. Cobinamide transport via ABC system (uptake, periplasm), EC 3.6.3.33
   ATP C10H12N5O13P3 [cytosol] + H2O [cytosol] + Cobinamide [periplasm] => ADP C10H12N5O10P2 [cytosol] + H+ [cytosol] + Cobinamide [cytosol] + Phosphate [cytosol]

75. L-Cysteinylglycine (Cys-Gly) transport via ABC system (periplasm)
   ATP C10H12N5O13P3 [cytosol] + H2O [cytosol] + Cys Gly C5H10N2O3S [periplasm] => ADP C10H12N5O10P2 [cytosol] + H+ [cytosol] + Cys Gly C5H10N2O3S [cytosol] + Phosphate [cytosol]

76. Choline transport via ABC system (periplasm)
   ATP C10H12N5O13P3 [cytosol] + H2O [cytosol] + Choline C5H14NO [periplasm] => Choline C5H14NO [cytosol] + ADP C10H12N5O10P2 [cytosol] + H+ [cytosol] + Phosphate [cytosol]

77. Choline transport via proton symport (periplasm)
   Choline C5H14NO [periplasm] + H+ [periplasm] => Choline C5H14NO [cytosol] + H+ [cytosol]

78. Chitobiose transport via PEP:Pyr PTS (periplasm)
   Phosphoenolpyruvate [cytosol] + N,N'-diacetylchitobiose [periplasm] => Pyruvate [cytosol] + Diacetylchitobiose-6-phosphate [cytosol]

79. Citrate transport out via proton antiport (periplasm)
   Citrate [cytosol] + H+ [periplasm] => Citrate [periplasm] + H+ [cytosol]

80. CO2 transporter via diffusion (periplasm)
   CO2 [periplasm] <=> CO2 [cytosol]

81. Coprogen transport via ABC system (periplasm)
   ATP C10H12N5O13P3 [cytosol] + H2O [cytosol] + Coprogen [periplasm] => ADP C10H12N5O10P2 [cytosol] + H+ [cytosol] + Phosphate [cytosol] + Coprogen [cytosol]

82. L-carnitine transport via ABC system (periplasm)
   ATP C10H12N5O13P3 [cytosol] + H2O [cytosol] + L-Carnitine [periplasm] => ADP C10H12N5O10P2 [cytosol] + H+ [cytosol] + Phosphate [cytosol] + L-Carnitine [cytosol]

83. L-carnitine outward transport (H+ antiport)
   L-Carnitine [periplasm] + H+ [periplasm] <=> H+ [cytosol] + L-Carnitine [cytosol]

84. Carnitine/butyrobetaine antiporter (periplasm)
   Gamma-butyrobetaine [cytosol] + L-Carnitine [periplasm] => Gamma-butyrobetaine [periplasm] + L-Carnitine [cytosol]

85. Cytosine transport in via proton symport (periplasm)
   Cytosine [periplasm] + H+ [periplasm] => H+ [cytosol] + Cytosine [cytosol]

86. Crotonobetaine transport via ABC system (periplasm)
   ATP C10H12N5O13P3 [cytosol] + H2O [cytosol] + Crotonobetaine [periplasm] => ADP C10H12N5O10P2 [cytosol] + H+ [cytosol] + Crotonobetaine [cytosol] + Phosphate [cytosol]

87. Cronobetaine outward transport (H+ antiport)
   Crotonobetaine [periplasm] + H+ [periplasm] <=> H+ [cytosol] + Crotonobetaine [cytosol]

88. Cyanate transport via proton symport (periplasm)
   Cyanate [periplasm] + H+ [periplasm] => H+ [cytosol] + Cyanate [cytosol]

89. D-cysteine uptake via ABC system (periplasm)
   ATP C10H12N5O13P3 [cytosol] + H2O [cytosol] + cys-D [periplasm] => cys-D [cytosol] + ADP C10H12N5O10P2 [cytosol] + H+ [cytosol] + Phosphate [cytosol]

90. Cytidine transport in via proton symport (periplasm)
   Cytidine [periplasm] + H+ [periplasm] => H+ [cytosol] + Cytidine [cytosol]

91. Deoxyadenosine transport in via proton symport (periplasm)
   dad-2 [periplasm] + H+ [periplasm] => H+ [cytosol] + dad-2 [cytosol]

92. D-alanine transport in via proton symport (periplasm)
   ala-D [periplasm] + H+ [periplasm] => H+ [cytosol] + ala-D [cytosol]

93. M-diaminopimelic acid ABC transport (periplasm)
   ATP C10H12N5O13P3 [cytosol] + H2O [cytosol] + Meso-2,6-Diaminoheptanedioate [periplasm] => ADP C10H12N5O10P2 [cytosol] + H+ [cytosol] + Phosphate [cytosol] + Meso-2,6-Diaminoheptanedioate [cytosol]

94. Deoxycytidine transport in via proton symport (periplasm)
   Deoxycytidine [periplasm] + H+ [periplasm] => H+ [cytosol] + Deoxycytidine [cytosol]

95. 2-dehydro-3-deoxy-D-gluconate transport via proton symport, reversible (periplasm)
   2-Dehydro-3-deoxy-D-gluconate [periplasm] + H+ [periplasm] <=> H+ [cytosol] + 2-Dehydro-3-deoxy-D-gluconate [cytosol]

96. Deoxyguanosine transport in via proton symport (periplasm)
   Deoxyguanosine [periplasm] + H+ [periplasm] => H+ [cytosol] + Deoxyguanosine [cytosol]

97. Dihydroxyacetone transport via facilitated diffusion (periplasm)
   Dihydroxyacetone [periplasm] <=> Dihydroxyacetone [cytosol]

98. Deoxyinosine transport in via proton symport (periplasm)
   Deoxyinosine [periplasm] + H+ [periplasm] => H+ [cytosol] + Deoxyinosine [cytosol]

99. Dimethyl sulfoxide transport via diffusion (periplasm)
   Dimethyl sulfoxide [periplasm] <=> Dimethyl sulfoxide [cytosol]

100. D-serine transport in via proton symport (periplasm)
   H+ [periplasm] + ser-D [periplasm] => H+ [cytosol] + ser-D [cytosol]

101. Ethanolamine transport in via proton symport
   Ethanolamine [periplasm] + H+ [periplasm] => H+ [cytosol] + Ethanolamine [cytosol]

102. Ethanesulfonate transport via ABC system (periplasm)
   ATP C10H12N5O13P3 [cytosol] + H2O [cytosol] + Ethanesulfonate [periplasm] => ADP C10H12N5O10P2 [cytosol] + H+ [cytosol] + Ethanesulfonate [cytosol] + Phosphate [cytosol]

103. Fructose-6-phosphate transport via phosphate antiport (periplasm)
   2 Phosphate [cytosol] + D-Fructose 6-phosphate [periplasm] => 2 Phosphate [periplasm] + D-Fructose 6-phosphate [cytosol]

104. Formaldehyde transport via diffusion (periplasm)
   Formaldehyde [periplasm] <=> Formaldehyde [cytosol]

105. Enterochelin transport (secretion)
   Enterochelin [cytosol] + H+ [periplasm] => H+ [cytosol] + Enterochelin [periplasm]

106. Fructoselysine transport via proton symport (periplasm)
   Fructoselysine [periplasm] + H+ [periplasm] => H+ [cytosol] + Fructoselysine [cytosol]

107. D-fructuronate transport via proton symport, reversible (periplasm)
   D-Fructuronate [periplasm] + H+ [periplasm] <=> H+ [cytosol] + D-Fructuronate [cytosol]

108. Fructose transport via PEP:Pyr PTS (f6p generating) (periplasm)
   Phosphoenolpyruvate [cytosol] + D-Fructose [periplasm] => Pyruvate [cytosol] + D-Fructose 6-phosphate [cytosol]

109. D-fructose transport via PEP:Pyr PTS (periplasm)
   Phosphoenolpyruvate [cytosol] + D-Fructose [periplasm] => Pyruvate [cytosol] + D-Fructose 1-phosphate [cytosol]

110. Fumarate transport via proton symport (2 H) (periplasm)
   Fumarate [periplasm] + 2 H+ [periplasm] => 2 H+ [cytosol] + Fumarate [cytosol]

111. Fumarate transport via proton symport (3 H) (periplasm)
   Fumarate [periplasm] + 3 H+ [periplasm] => 3 H+ [cytosol] + Fumarate [cytosol]

112. Sn-glycerol-3-phosphocholine transport via ABC system (periplasm)
   ATP C10H12N5O13P3 [cytosol] + H2O [cytosol] + Sn-Glycero-3-phosphocholine [periplasm] => Sn-Glycero-3-phosphocholine [cytosol] + ADP C10H12N5O10P2 [cytosol] + H+ [cytosol] + Phosphate [cytosol]

113. Sn-glycerol-3-phosphoethanolamine transport via ABC system (periplasm)
   ATP C10H12N5O13P3 [cytosol] + H2O [cytosol] + Sn-Glycero-3-phosphoethanolamine [periplasm] => Sn-Glycero-3-phosphoethanolamine [cytosol] + ADP C10H12N5O10P2 [cytosol] + H+ [cytosol] + Phosphate [cytosol]

114. Sn-glycerol-3-phosphoglycerol transport via ABC system (periplasm)
   ATP C10H12N5O13P3 [cytosol] + H2O [cytosol] + Glycerophosphoglycerol [periplasm] => ADP C10H12N5O10P2 [cytosol] + H+ [cytosol] + Glycerophosphoglycerol [cytosol] + Phosphate [cytosol]

115. Sn-glycerol-3-phosphoethanolamine transport via ABC system (periplasm)
   ATP C10H12N5O13P3 [cytosol] + H2O [cytosol] + Sn-Glycero-3-phospho-1-inositol [periplasm] => Sn-Glycero-3-phospho-1-inositol [cytosol] + ADP C10H12N5O10P2 [cytosol] + H+ [cytosol] + Phosphate [cytosol]

116. Sn-glycerol-3-phosphoserine transport via ABC system (periplasm)
   ATP C10H12N5O13P3 [cytosol] + H2O [cytosol] + Glycerophosphoserine [periplasm] => ADP C10H12N5O10P2 [cytosol] + H+ [cytosol] + Phosphate [cytosol] + Glycerophosphoserine [cytosol]

117. Glucose-6-phosphate transport via phosphate antiport (periplasm)
   2 Phosphate [cytosol] + D-Glucose 6-phosphate [periplasm] => D-Glucose 6-phosphate [cytosol] + 2 Phosphate [periplasm]

118. L-galactonate transport via proton symport (periplasm)
   galctn-L [periplasm] + H+ [periplasm] => H+ [cytosol] + galctn-L [cytosol]

119. D-galactonate transport via proton symport (periplasm)
   galctn-D [periplasm] + H+ [periplasm] => galctn-D [cytosol] + H+ [cytosol]

120. D-galactarte transport via proton symport, reversible (periplasm)
   galct-D [periplasm] + H+ [periplasm] <=> H+ [cytosol] + galct-D [cytosol]

121. Galactitol transport via PEP:Pyr PTS (periplasm)
   Phosphoenolpyruvate [cytosol] + Galactitol [periplasm] => Pyruvate [cytosol] + Galactitol 1-phosphate [cytosol]

122. D-galacturonate transport via proton symport, reversible (periplasm)
   D-Galacturonate [periplasm] + H+ [periplasm] <=> D-Galacturonate [cytosol] + H+ [cytosol]

123. D-galactose transport via ABC system (periplasm), EC 3.6.3.17
   ATP C10H12N5O13P3 [cytosol] + H2O [cytosol] + D-Galactose [periplasm] => ADP C10H12N5O10P2 [cytosol] + H+ [cytosol] + D-Galactose [cytosol] + Phosphate [cytosol]

124. D-galactose transport in via proton symport (periplasm)
   D-Galactose [periplasm] + H+ [periplasm] => H+ [cytosol] + D-Galactose [cytosol]

125. D-Glucosamine 6-phosphate transport via phosphate antiport (periplasm)
   2 Phosphate [cytosol] + D-Glucosamine 6-phosphate [periplasm] => D-Glucosamine 6-phosphate [cytosol] + 2 Phosphate [periplasm]

126. D-glucosamine transport via PEP:Pyr PTS (periplasm)
   Phosphoenolpyruvate [cytosol] + D-Glucosamine [periplasm] => Pyruvate [cytosol] + D-Glucosamine 6-phosphate [cytosol]

127. D-gluconate transport via proton symport, reversible (periplasm)
   D-Gluconate [periplasm] + H+ [periplasm] <=> H+ [cytosol] + D-Gluconate [cytosol]

128. D-glucarate transport via proton symport, reversible (periplasm)
   D-Glucarate [periplasm] + H+ [periplasm] <=> H+ [cytosol] + D-Glucarate [cytosol]

129. D-glucuronate transport via proton symport, reversible (periplasm)
   D-Glucuronate [periplasm] + H+ [periplasm] <=> H+ [cytosol] + D-Glucuronate [cytosol]

130. D-glucose transport via ABC system (periplasm), EC 3.6.3.17
   ATP C10H12N5O13P3 [cytosol] + H2O [cytosol] + glc-D [periplasm] => ADP C10H12N5O10P2 [cytosol] + H+ [cytosol] + Phosphate [cytosol] + glc-D [cytosol]

131. D-glucose transport via PEP:Pyr PTS (periplasm)
   Phosphoenolpyruvate [cytosol] + glc-D [periplasm] => Pyruvate [cytosol] + D-Glucose 6-phosphate [cytosol]

132. L-glutamine transport via ABC system (periplasm), EC 3.6.3.21
   ATP C10H12N5O13P3 [cytosol] + H2O [cytosol] + gln-L [periplasm] => ADP C10H12N5O10P2 [cytosol] + H+ [cytosol] + Phosphate [cytosol] + gln-L [cytosol]

133. L-glutamate transport via proton symport, reversible (periplasm)
   glu-L [periplasm] + H+ [periplasm] <=> H+ [cytosol] + glu-L [cytosol]

134. 4-aminobutyrate/glutamate antiport (periplasm)
   4-Aminobutanoate [cytosol] + glu-L [periplasm] <=> glu-L [cytosol] + 4-Aminobutanoate [periplasm]

135. 4-aminobutyrate transport in via proton symport (periplasm)
   4-Aminobutanoate [periplasm] + H+ [periplasm] => H+ [cytosol] + 4-Aminobutanoate [cytosol]

136. Glycine betaine transport via ABC system (periplasm)
   ATP C10H12N5O13P3 [cytosol] + H2O [cytosol] + Glycine betaine [periplasm] => ADP C10H12N5O10P2 [cytosol] + H+ [cytosol] + Glycine betaine [cytosol] + Phosphate [cytosol]

137. Sn-Glycerol 2-phosphate transport via ABC system (periplasm)
   ATP C10H12N5O13P3 [cytosol] + H2O [cytosol] + Glycerol 2-phosphate [periplasm] => ADP C10H12N5O10P2 [cytosol] + H+ [cytosol] + Glycerol 2-phosphate [cytosol] + Phosphate [cytosol]

138. Sn-Glycerol 3-phosphate transport via ABC system (periplasm), EC 3.6.3.20
   ATP C10H12N5O13P3 [cytosol] + H2O [cytosol] + Glycerol 3-phosphate [periplasm] => ADP C10H12N5O10P2 [cytosol] + H+ [cytosol] + Phosphate [cytosol] + Glycerol 3-phosphate [cytosol]

139. Glycerol-3-phosphate : phosphate antiporter (periplasm)
   Phosphate [cytosol] + Glycerol 3-phosphate [periplasm] => Phosphate [periplasm] + Glycerol 3-phosphate [cytosol]

140. D-glycerate transport via proton symport, reversible (periplasm)
   (R)-Glycerate [periplasm] + H+ [periplasm] <=> H+ [cytosol] + (R)-Glycerate [cytosol]

141. Glycolate transport via proton symport, reversible (periplasm)
   Glycolate C2H3O3 [periplasm] + H+ [periplasm] <=> H+ [cytosol] + Glycolate C2H3O3 [cytosol]

142. Glycolate transport via sodium symport (periplasm)
   Glycolate C2H3O3 [periplasm] + Sodium [periplasm] => Sodium [cytosol] + Glycolate C2H3O3 [cytosol]

143. Glycerol transport via channel (periplasm)
   Glycerol [cytosol] <=> Glycerol [periplasm]

144. Glycine transport in via proton symport (periplasm)
   Glycine [periplasm] + H+ [periplasm] => H+ [cytosol] + Glycine [cytosol]

145. Glycine transport in via sodium symport (periplasm)
   Glycine [periplasm] + Sodium [periplasm] => Sodium [cytosol] + Glycine [cytosol]

146. Guanosine transport in via proton symport (periplasm)
   Guanosine [periplasm] + H+ [periplasm] => H+ [cytosol] + Guanosine [cytosol]

147. Guanine transport in via proton symport (periplasm)
   Guanine [periplasm] + H+ [periplasm] => H+ [cytosol] + Guanine [cytosol]

148. Guanine transport via diffusion (periplasm)
   Guanine [periplasm] <=> Guanine [cytosol]

149. H2O transport via diffusion (periplasm)
   H2O [periplasm] <=> H2O [cytosol]

150. H2s transport (periplasm)
   Hydrogen sulfide [cytosol] => Hydrogen sulfide [periplasm]